# Biosynthesis of cofactors - Cajanus cajan (pigeon pea) (part 1 of 2)
KEGG pathway ccaj01240
Organism: Cajanus cajan (pigeon pea) (Eukaryotes > Plants > Eudicots > Pea family)
Derived from the reference map by orthology, which does not show that the pathway is active here.
Class: Pathway map

[Heme biosynthesis, plants and bacteria, glutamate => heme (module M00121, complete in this genome)]
Step 1: L-Glutamate => L-Glutamyl-tRNA(Glu). tRNA(Glu) + L-Glutamate + ATP <=> L-Glutamyl-tRNA(Glu) + Diphosphate + AMP (R05578, EC 6.1.1.17). Catalysed by glutamyl-tRNA synthetase: ERS (109791881), 109808271.
Step 2: L-Glutamyl-tRNA(Glu) => (S)-4-Amino-5-oxopentanoate. L-Glutamyl-tRNA(Glu) + NADPH + H+ <=> (S)-4-Amino-5-oxopentanoate + tRNA(Glu) + NADP+ (R04109, EC 1.2.1.70). Catalysed by glutamyl-tRNA reductase: 109794067, 109808057, 109809637.
Step 3: (S)-4-Amino-5-oxopentanoate => 5-Aminolevulinate. 5-Aminolevulinate <=> (S)-4-Amino-5-oxopentanoate (R02272, EC 5.4.3.8). Catalysed by glutamate-1-semialdehyde 2,1-aminomutase: 109810266.
Step 4: 5-Aminolevulinate => Porphobilinogen. 2 5-Aminolevulinate <=> Porphobilinogen + 2 H2O (R00036, EC 4.2.1.24). Catalysed by porphobilinogen synthase: 109808004.
Step 5: Porphobilinogen => Hydroxymethylbilane. 4 Porphobilinogen + H2O <=> Hydroxymethylbilane + 4 Ammonia (R00084, EC 2.5.1.61). Catalysed by hydroxymethylbilane synthase: 109798748, 109810978.
Step 6: Hydroxymethylbilane => Uroporphyrinogen III. Hydroxymethylbilane <=> Uroporphyrinogen III + H2O (R03165, EC 4.2.1.75). Catalysed by uroporphyrinogen-III synthase: HEMD (109801736).
Step 7: Uroporphyrinogen III => Coproporphyrinogen III. Uroporphyrinogen III <=> Coproporphyrinogen III + 4 CO2 (R03197, EC 4.1.1.37). Catalysed by uroporphyrinogen decarboxylase: HEME2 (109804101), HEME1 (109811933).
Step 8: Coproporphyrinogen III => Protoporphyrinogen IX. Coproporphyrinogen III + Oxygen <=> Protoporphyrinogen IX + 2 CO2 + 2 H2O (R03220, EC 1.3.3.3). Catalysed by coproporphyrinogen III oxidase: 109814330, 109814340.
Step 9: Protoporphyrinogen IX => Protoporphyrin. Protoporphyrinogen IX + 3 Oxygen <=> Protoporphyrin + 3 Hydrogen peroxide (R03222, EC 1.3.3.4). Catalysed by protoporphyrinogen/coproporphyrinogen III oxidase: HEMG2 (109801939), 109809878.
Step 10: Protoporphyrin => Heme. Protoporphyrin + Fe2+ <=> Heme + 2 H+ (R00310, EC 4.98.1.1). Catalysed by protoporphyrin/coproporphyrin ferrochelatase: 109787794, 109796608, 109808455.

[Phylloquinone biosynthesis, chorismate (+ phytyl-PP) => phylloquinol (module M00932, complete in this genome)]
Step 1: Chorismate <=> Isochorismate (R01717, EC 5.4.4.2). Catalysed by menaquinone-specific isochorismate synthase: 109803597; isochorismate synthase / 2-succinyl-5-enolpyruvyl-6-hydroxy-3-cyclohexene-1-carboxylate synthase / 2-succinyl-6-hydroxy-2,4-cyclohexadiene-1-carboxylate synthase / o-succinylbenzoate synthase: PHYLLO (109807754).
Step 2: Isochorismate => 2-Succinyl-5-enolpyruvyl-6-hydroxy-3-cyclohexene-1-carboxylate. Isochorismate + 2-Oxoglutarate <=> 2-Succinyl-5-enolpyruvyl-6-hydroxy-3-cyclohexene-1-carboxylate + CO2 (R08165, EC 2.2.1.9). Catalysed by isochorismate synthase / 2-succinyl-5-enolpyruvyl-6-hydroxy-3-cyclohexene-1-carboxylate synthase / 2-succinyl-6-hydroxy-2,4-cyclohexadiene-1-carboxylate synthase / o-succinylbenzoate synthase: PHYLLO.
Step 3: 2-Succinyl-5-enolpyruvyl-6-hydroxy-3-cyclohexene-1-carboxylate => (1R,6R)-6-Hydroxy-2-succinylcyclohexa-2,4-diene-1-carboxylate. 2-Succinyl-5-enolpyruvyl-6-hydroxy-3-cyclohexene-1-carboxylate <=> (1R,6R)-6-Hydroxy-2-succinylcyclohexa-2,4-diene-1-carboxylate + Pyruvate (R08166, EC 4.2.99.20). Catalysed by isochorismate synthase / 2-succinyl-5-enolpyruvyl-6-hydroxy-3-cyclohexene-1-carboxylate synthase / 2-succinyl-6-hydroxy-2,4-cyclohexadiene-1-carboxylate synthase / o-succinylbenzoate synthase: PHYLLO.
Step 4: (1R,6R)-6-Hydroxy-2-succinylcyclohexa-2,4-diene-1-carboxylate => 2-Succinylbenzoate. 2-Succinylbenzoate + H2O <=> (1R,6R)-6-Hydroxy-2-succinylcyclohexa-2,4-diene-1-carboxylate (R04031, EC 4.2.1.113). Catalysed by isochorismate synthase / 2-succinyl-5-enolpyruvyl-6-hydroxy-3-cyclohexene-1-carboxylate synthase / 2-succinyl-6-hydroxy-2,4-cyclohexadiene-1-carboxylate synthase / o-succinylbenzoate synthase: PHYLLO.
Step 5: 2-Succinylbenzoate => 2-Succinylbenzoyl-CoA. ATP + 2-Succinylbenzoate + CoA <=> AMP + Diphosphate + 2-Succinylbenzoyl-CoA (R04030, EC 6.2.1.26). Catalysed by o-succinylbenzoate---CoA ligase: AAE14 (109804561).
Step 6: 2-Succinylbenzoyl-CoA => 1,4-Dihydroxy-2-naphthoyl-CoA. 2-Succinylbenzoyl-CoA <=> 1,4-Dihydroxy-2-naphthoyl-CoA + H2O (R07263, EC 4.1.3.36). Catalysed by naphthoate synthase: ECHID (109808160).
Step 7: 1,4-Dihydroxy-2-naphthoyl-CoA => 1,4-Dihydroxy-2-naphthoate. 1,4-Dihydroxy-2-naphthoyl-CoA + H2O <=> 1,4-Dihydroxy-2-naphthoate + CoA (R07262, EC 3.1.2.28). Catalysed by 1,4-dihydroxy-2-naphthoyl-CoA hydrolase: 109802355, 109807485.
Step 8: 1,4-Dihydroxy-2-naphthoate => 2-Carboxy-1,4-naphthoquinone. Reaction R12254. No gene is listed for this step.
Step 9: 2-Carboxy-1,4-naphthoquinone + Phytyl diphosphate => 2-Phytyl-1,4-naphthoquinone. Phytyl diphosphate + 2-Carboxy-1,4-naphthoquinone <=> 2-Phytyl-1,4-naphthoquinone + Diphosphate + CO2 (R12255, EC 2.5.1.130). Catalysed by 2-carboxy-1,4-naphthoquinone phytyltransferase: ABC4 (109804803).
Step 10: 2-Phytyl-1,4-naphthoquinone => Demethylphylloquinol. 2-Phytyl-1,4-naphthoquinone + NADPH + H+ <=> Demethylphylloquinol + NADP+ (R11061, EC 1.6.5.12). Catalysed by demethylphylloquinone reductase: NDC1 (109789425).
Step 11: Demethylphylloquinol => Phylloquinol. Demethylphylloquinol + S-Adenosyl-L-methionine <=> Phylloquinol + S-Adenosyl-L-homocysteine (R04994, EC 2.1.1.329). Catalysed by demethylphylloquinol methyltransferase: MENG (109801011).

[Riboflavin biosynthesis, plants and bacteria, GTP => riboflavin/FMN/FAD (module M00125, complete in this genome)]
Step 1: GTP => 2,5-Diamino-6-(5-phospho-D-ribosylamino)pyrimidin-4(3H)-one. GTP + 4 H2O <=> Formate + 2,5-Diamino-6-(5-phospho-D-ribosylamino)pyrimidin-4(3H)-one + 2 Orthophosphate (R00425, EC 3.5.4.25). Catalysed by 3,4-dihydroxy 2-butanone 4-phosphate synthase / GTP cyclohydrolase II: 109804199, 109805057, RIBA3 (109806565), 109813518.
Step 2: 2,5-Diamino-6-(5-phospho-D-ribosylamino)pyrimidin-4(3H)-one => 5-Amino-6-(5'-phosphoribosylamino)uracil. 2,5-Diamino-6-(5-phospho-D-ribosylamino)pyrimidin-4(3H)-one + H2O <=> 5-Amino-6-(5'-phosphoribosylamino)uracil + Ammonia (R03459, EC 3.5.4.26). Catalysed by diaminohydroxyphosphoribosylaminopyrimidine deaminase / 5-amino-6-(5-phosphoribosylamino)uracil reductase: 109795523, 109801273, 109801804, 109804345.
Step 3: 5-Amino-6-(5'-phosphoribosylamino)uracil => 5-Amino-6-(5'-phospho-D-ribitylamino)uracil. 5-Amino-6-(5'-phospho-D-ribitylamino)uracil + NADP+ <=> 5-Amino-6-(5'-phosphoribosylamino)uracil + NADPH + H+ (R03458, EC 1.1.1.193). Catalysed by diaminohydroxyphosphoribosylaminopyrimidine deaminase / 5-amino-6-(5-phosphoribosylamino)uracil reductase: 109795523, 109801273, 109801804, 109804345.
Step 4: 5-Amino-6-(5'-phospho-D-ribitylamino)uracil => 5-Amino-6-(1-D-ribitylamino)uracil. 5-Amino-6-(5'-phospho-D-ribitylamino)uracil + H2O <=> 5-Amino-6-(1-D-ribitylamino)uracil + Orthophosphate (R07280, EC 3.1.3.104). Catalysed by FMN hydrolase / 5-amino-6-(5-phospho-D-ribitylamino)uracil phosphatase: FHY1 (109814709); 5-amino-6-(5-phospho-D-ribitylamino)uracil phosphatase: 109801580.
Step 5: New starting compound: D-Ribulose 5-phosphate => L-3,4-Dihydroxybutan-2-one 4-phosphate. D-Ribulose 5-phosphate <=> L-3,4-Dihydroxybutan-2-one 4-phosphate + Formate (R07281, EC 4.1.99.12). Catalysed by 3,4-dihydroxy 2-butanone 4-phosphate synthase / GTP cyclohydrolase II: 109804199, 109805057, RIBA3, 109813518.
Step 6: 5-Amino-6-(1-D-ribitylamino)uracil + L-3,4-Dihydroxybutan-2-one 4-phosphate => 6,7-Dimethyl-8-(D-ribityl)lumazine. 5-Amino-6-(1-D-ribitylamino)uracil + L-3,4-Dihydroxybutan-2-one 4-phosphate <=> 6,7-Dimethyl-8-(D-ribityl)lumazine + 2 H2O + Orthophosphate (R04457, EC 2.5.1.78). Catalysed by 6,7-dimethyl-8-ribityllumazine synthase: 109791976, 109812810.
Step 7: 6,7-Dimethyl-8-(D-ribityl)lumazine => Riboflavin. 2 6,7-Dimethyl-8-(D-ribityl)lumazine <=> Riboflavin + 5-Amino-6-(1-D-ribitylamino)uracil (R00066, EC 2.5.1.9). Catalysed by riboflavin synthase: 109795211, 109816857.
Step 8: Riboflavin => FMN. ATP + Riboflavin <=> ADP + FMN (R00549, EC 2.7.1.26). Catalysed by riboflavin kinase / FMN hydrolase: 109810341, 109812009, FMN/FHY (109812012).
Step 9: FMN => FAD. ATP + FMN <=> Diphosphate + FAD (R00161, EC 2.7.7.2). Catalysed by FAD synthetase: 109796899.

[Ascorbate biosynthesis, plants, fructose-6P => ascorbate (module M00114, complete in this genome)]
Step 1: D-Fructose 6-phosphate => D-Mannose 6-phosphate. D-Mannose 6-phosphate <=> D-Fructose 6-phosphate (R00772, EC 5.3.1.8). Catalysed by mannose-6-phosphate isomerase: 109787821, 109806111.
Step 2: D-Mannose 6-phosphate <=> D-Mannose 1-phosphate (R01818, EC 5.4.2.8). Catalysed by phosphomannomutase: PMM (109802205).
Step 3: D-Mannose 1-phosphate => GDP-mannose. GTP + D-Mannose 1-phosphate <=> Diphosphate + GDP-mannose (R00885, EC 2.7.7.13). Catalysed by mannose-1-phosphate guanylyltransferase: 109793194, 109793605, 109815185, 109817441.
Step 4: GDP-mannose <=> GDP-L-galactose (R00889, EC 5.1.3.18). Catalysed by GDP-D-mannose 3', 5'-epimerase: 109791853, 109797468.
Step 5: GDP-L-galactose => beta-L-Galactose 1-phosphate. GDP-L-galactose + D-Mannose 1-phosphate <=> beta-L-Galactose 1-phosphate + GDP-mannose (R07678, EC 2.7.7.69). Catalysed by GDP-L-galactose phosphorylase: 109790922, 109811290.
Step 6: beta-L-Galactose 1-phosphate => L-Galactose. beta-L-Galactose 1-phosphate + H2O <=> L-Galactose + Orthophosphate (R07674, EC 3.1.3.93). Catalysed by inositol-phosphate phosphatase / L-galactose 1-phosphate phosphatase: 109804004, 109808510.
Step 7: L-Galactose => L-Galactono-1,4-lactone. L-Galactose + NAD+ <=> L-Galactono-1,4-lactone + NADH + H+ (R07675, EC 1.1.1.316). Catalysed by L-galactose dehydrogenase: 109809791.
Step 8: L-Galactono-1,4-lactone => Ascorbate. L-Galactono-1,4-lactone + 2 Ferricytochrome c <=> Ascorbate + 2 Ferrocytochrome c + 2 H+ (R00640, EC 1.3.2.3). Catalysed by L-galactono-1,4-lactone dehydrogenase: GLDH (109805599).

[Tetrahydrofolate biosynthesis, GTP => THF (module M00126, complete in this genome)]
Step 1: GTP => Formamidopyrimidine nucleoside triphosphate. GTP + H2O <=> Formamidopyrimidine nucleoside triphosphate (R00428, EC 3.5.4.16). Catalysed by GTP cyclohydrolase IA: 109791510, 109791515, 109807746.
Step 2: Formamidopyrimidine nucleoside triphosphate => 2,5-Diaminopyrimidine nucleoside triphosphate. Formamidopyrimidine nucleoside triphosphate + H2O <=> 2,5-Diaminopyrimidine nucleoside triphosphate + Formate (R05046, EC 3.5.4.16). Catalysed by GTP cyclohydrolase IA: 109791510, 109791515, 109807746.
Step 3: 2,5-Diaminopyrimidine nucleoside triphosphate <=> 2,5-Diamino-6-(5'-triphosphoryl-3',4'-trihydroxy-2'-oxopentyl)-amino-4-oxopyrimidine (R05048, EC 3.5.4.16). Catalysed by GTP cyclohydrolase IA: 109791510, 109791515, 109807746.
Step 4: 2,5-Diamino-6-(5'-triphosphoryl-3',4'-trihydroxy-2'-oxopentyl)-amino-4-oxopyrimidine => 7,8-Dihydroneopterin 3'-triphosphate. 7,8-Dihydroneopterin 3'-triphosphate + H2O <=> 2,5-Diamino-6-(5'-triphosphoryl-3',4'-trihydroxy-2'-oxopentyl)-amino-4-oxopyrimidine (R04639, EC 3.5.4.16). Catalysed by GTP cyclohydrolase IA: 109791510, 109791515, 109807746.
Step 5: 7,8-Dihydroneopterin 3'-triphosphate => Dihydroneopterin phosphate. Reaction R04638. No gene is listed for this step.
Step 6: Dihydroneopterin phosphate => 7,8-Dihydroneopterin. Reaction R04621. No gene is listed for this step.
- Alternative to steps 5-6: 7,8-Dihydroneopterin 3'-triphosphate => 7,8-Dihydroneopterin. 7,8-Dihydroneopterin 3'-triphosphate + 3 H2O <=> 7,8-Dihydroneopterin + 3 Orthophosphate (R04620, EC 3.1.3.1). Catalysed by alkaline phosphatase D: 109796887.
Step 7: 7,8-Dihydroneopterin => 6-(Hydroxymethyl)-7,8-dihydropterin. 7,8-Dihydroneopterin <=> Glycolaldehyde + 6-(Hydroxymethyl)-7,8-dihydropterin (R03504, EC 4.1.2.25). Catalysed by 7,8-dihydroneopterin aldolase/epimerase/oxygenase: 109802661, 109808367.
Step 8: 6-(Hydroxymethyl)-7,8-dihydropterin => 6-Hydroxymethyl-7,8-dihydropterin diphosphate. ATP + 6-(Hydroxymethyl)-7,8-dihydropterin <=> AMP + 6-Hydroxymethyl-7,8-dihydropterin diphosphate (R03503, EC 2.7.6.3). Catalysed by 2-amino-4-hydroxy-6-hydroxymethyldihydropteridine diphosphokinase / dihydropteroate synthase: 109797823.
Step 9: From the product of step 7: 6-(Hydroxymethyl)-7,8-dihydropterin => Dihydropteroate. 6-(Hydroxymethyl)-7,8-dihydropterin + 4-Aminobenzoate <=> Dihydropteroate + H2O (R03066, EC 2.5.1.15). Catalysed by 2-amino-4-hydroxy-6-hydroxymethyldihydropteridine diphosphokinase / dihydropteroate synthase: 109797823.
Step 10: From the product of step 8: 6-Hydroxymethyl-7,8-dihydropterin diphosphate => Dihydropteroate. 6-Hydroxymethyl-7,8-dihydropterin diphosphate + 4-Aminobenzoate <=> Diphosphate + Dihydropteroate (R03067, EC 2.5.1.15). Catalysed by 2-amino-4-hydroxy-6-hydroxymethyldihydropteridine diphosphokinase / dihydropteroate synthase: 109797823.
Step 11: Dihydropteroate => Dihydrofolate. ATP + Dihydropteroate + L-Glutamate <=> ADP + Orthophosphate + Dihydrofolate (R02237, EC 6.3.2.12, 6.3.2.17). Catalysed by folylpolyglutamate synthase: DFC (109787875), DFB (109788041), 109798981; dihydrofolate synthase: GLA1 (109795452).
Step 12: Dihydrofolate <=> Tetrahydrofolate. Tetrahydrofolate + NAD+ <=> Dihydrofolate + NADH + H+ (R00936, EC 1.5.1.3). Catalysed by dihydrofolate reductase / thymidylate synthase: 109788871, 109800919. Alternatively: Tetrahydrofolate + NADP+ <=> Dihydrofolate + NADPH + H+ (R00939, EC 1.5.1.3). Catalysed by dihydrofolate reductase / thymidylate synthase: 109788871, 109800919.

[Tocopherol/tocotorienol biosynthesis, homogentisate + phytyl/geranylgeranyl-PP => tocopherol/tocotorienol (module M00112, complete in this genome)]
Step 1: Phytyl diphosphate + Homogentisate => 2-Methyl-6-phytylquinol. Phytyl diphosphate + Homogentisate <=> 2-Methyl-6-phytylquinol + Diphosphate + CO2 (R07500, EC 2.5.1.115). Catalysed by homogentisate phytyltransferase / homogentisate geranylgeranyltransferase: 109791030, 109791554, 109791815, 109792084, 109792131, 109792275, 109792904, 109795581, 109802283, HPT1 (109806854), 109814853, 109814854, 109815140, 109818324, 109818329.
Step 2: 2-Methyl-6-phytylquinol => 2,3-Dimethyl-5-phytylquinol. 2-Methyl-6-phytylquinol + S-Adenosyl-L-methionine <=> 2,3-Dimethyl-5-phytylquinol + S-Adenosyl-L-homocysteine (R07501, EC 2.1.1.295). Catalysed by MPBQ/MSBQ methyltransferase: 109798185, APG1 (109813953).
Step 3: 2,3-Dimethyl-5-phytylquinol <=> gamma-Tocopherol (R07502, EC 5.5.1.24). Catalysed by tocopherol cyclase: VTE1 (109801639).
Step 4: gamma-Tocopherol => alpha-Tocopherol. S-Adenosyl-L-methionine + gamma-Tocopherol <=> S-Adenosyl-L-homocysteine + alpha-Tocopherol (R07236, EC 2.1.1.95). Catalysed by tocopherol O-methyltransferase: 109798298, 109798841.
Step 5: From the product of step 1: 2-Methyl-6-phytylquinol <=> delta-Tocopherol (R07503, EC 5.5.1.24). Catalysed by tocopherol cyclase: VTE1.
Step 6: delta-Tocopherol => beta-Tocopherol. delta-Tocopherol + S-Adenosyl-L-methionine <=> beta-Tocopherol + S-Adenosyl-L-homocysteine (R07504, EC 2.1.1.95). Catalysed by tocopherol O-methyltransferase: 109798298, 109798841.
Step 7: From the substrate of step 1: Geranylgeranyl diphosphate + Homogentisate => 6-Geranylgeranyl-2-methylbenzene-1,4-diol. Geranylgeranyl diphosphate + Homogentisate <=> Diphosphate + 6-Geranylgeranyl-2-methylbenzene-1,4-diol + CO2 (R10708, EC 2.5.1.116). Catalysed by homogentisate phytyltransferase / homogentisate geranylgeranyltransferase: 109791030, 109791554, 109791815, 109792084, 109792131, 109792275, 109792904, 109795581, 109802283, HPT1, 109814853, 109814854, 109815140, 109818324, 109818329.
Step 8: 6-Geranylgeranyl-2-methylbenzene-1,4-diol => 6-Geranylgeranyl-2,3-dimethylbenzene-1,4-diol. S-Adenosyl-L-methionine + 6-Geranylgeranyl-2-methylbenzene-1,4-diol <=> S-Adenosyl-L-homocysteine + 6-Geranylgeranyl-2,3-dimethylbenzene-1,4-diol (R10710, EC 2.1.1.295). Catalysed by MPBQ/MSBQ methyltransferase: 109798185, APG1.
Step 9: 6-Geranylgeranyl-2,3-dimethylbenzene-1,4-diol => gamma-Tocotrienol. gamma-Tocotrienol <=> 6-Geranylgeranyl-2,3-dimethylbenzene-1,4-diol (R10624, EC 5.5.1.24). Catalysed by tocopherol cyclase: VTE1.
Step 10: gamma-Tocotrienol => alpha-Tocotrienol. S-Adenosyl-L-methionine + gamma-Tocotrienol <=> S-Adenosyl-L-homocysteine + alpha-Tocotrienol (R10491, EC 2.1.1.95). Catalysed by tocopherol O-methyltransferase: 109798298, 109798841.
Step 11: From the product of step 7: 6-Geranylgeranyl-2-methylbenzene-1,4-diol => delta-Tocotrienol. delta-Tocotrienol <=> 6-Geranylgeranyl-2-methylbenzene-1,4-diol (R10623, EC 5.5.1.24). Catalysed by tocopherol cyclase: VTE1.
Step 12: delta-Tocotrienol => beta-Tocotrienol. S-Adenosyl-L-methionine + delta-Tocotrienol <=> S-Adenosyl-L-homocysteine + beta-Tocotrienol (R10492, EC 2.1.1.95). Catalysed by tocopherol O-methyltransferase: 109798298, 109798841.

[Thiamine biosynthesis, plants, AIR (+ NAD+) => TMP/thiamine/TPP (module M00897, complete in this genome)]
Step 1: Glycine + NAD+ => ADP-5-ethyl-4-methylthiazole-2-carboxylate. NAD+ + Glycine + [Protein]-L-cysteine <=> ADP-5-ethyl-4-methylthiazole-2-carboxylate + Nicotinamide + [Protein]-dehydroalanine + 3 H2O (R10685, EC 2.4.2.60). Catalysed by cysteine-dependent adenosine diphosphate thiazole synthase: 109795024, 109808173.
Step 2: ADP-5-ethyl-4-methylthiazole-2-carboxylate => 2-(2-Carboxy-4-methylthiazol-5-yl)ethyl phosphate. Reaction R10711. No gene is listed for this step.
Step 3: New starting compound: Aminoimidazole ribotide => 4-Amino-2-methyl-5-(phosphooxymethyl)pyrimidine. Aminoimidazole ribotide + S-Adenosyl-L-methionine <=> 4-Amino-2-methyl-5-(phosphooxymethyl)pyrimidine + 5'-Deoxyadenosine + L-Methionine + Formate + CO (R03472, EC 4.1.99.17). Catalysed by phosphomethylpyrimidine synthase: THIC (109806476).
Step 4: 4-Amino-2-methyl-5-(phosphooxymethyl)pyrimidine => 4-Amino-5-hydroxymethyl-2-methylpyrimidine diphosphate. ATP + 4-Amino-2-methyl-5-(phosphooxymethyl)pyrimidine <=> ADP + 4-Amino-5-hydroxymethyl-2-methylpyrimidine diphosphate (R04509, EC 2.7.4.7). Catalysed by hydroxymethylpyrimidine kinase / phosphomethylpyrimidine kinase / thiamine-phosphate diphosphorylase: TH1 (109804495).
Step 5: 4-Amino-5-hydroxymethyl-2-methylpyrimidine diphosphate + 2-(2-Carboxy-4-methylthiazol-5-yl)ethyl phosphate => Thiamin monophosphate. 4-Amino-5-hydroxymethyl-2-methylpyrimidine diphosphate + 2-(2-Carboxy-4-methylthiazol-5-yl)ethyl phosphate <=> Thiamin monophosphate + Diphosphate + CO2 (R10712, EC 2.5.1.3). Catalysed by hydroxymethylpyrimidine kinase / phosphomethylpyrimidine kinase / thiamine-phosphate diphosphorylase: TH1.
Step 6: Thiamin monophosphate => Thiamine. Thiamin monophosphate + H2O <=> Thiamine + Orthophosphate (R02135, EC 3.1.3.100). Catalysed by thiamine phosphate phosphatase / amino-HMP aminohydrolase: 109816731.
Step 7: Thiamine => Thiamin diphosphate. ATP + Thiamine <=> AMP + Thiamin diphosphate (R00619, EC 2.7.6.2). Catalysed by thiamine pyrophosphokinase: TPK1 (109812210).

[Pyrimidine ribonucleotide biosynthesis, UMP => UDP/UTP,CDP/CTP (module M00052, complete in this genome)]
Step 1: UMP <=> UDP. ATP + UMP <=> ADP + UDP (R00158, EC 2.7.4.14, 2.7.4.22). Catalysed by uridylate kinase: 109799606; UMP-CMP kinase: 109798429, 109808301, 109813007.
Step 2: UDP <=> UTP. ATP + UDP <=> ADP + UTP (R00156, EC 2.7.4.6). Catalysed by nucleoside-diphosphate kinase: NDPK2 (109801075), 109805545, NDPK1 (109818369).
Step 3: UTP => CTP. ATP + UTP + Ammonia <=> ADP + Orthophosphate + CTP (R00571, EC 6.3.4.2). Catalysed by CTP synthase: 109790942, 109793343, 109817809, 109818630. Alternatively: ATP + UTP + L-Glutamine + H2O <=> ADP + Orthophosphate + CTP + L-Glutamate (R00573, EC 6.3.4.2). Catalysed by CTP synthase: 109790942, 109793343, 109817809, 109818630.
Step 4: CTP <=> CDP. ATP + CDP <=> ADP + CTP (R00570, EC 2.7.4.6). Catalysed by nucleoside-diphosphate kinase: NDPK2, 109805545, NDPK1.

[NAD biosynthesis, aspartate => quinolinate => NAD (module M00115, complete in this genome)]
Step 1: L-Aspartate => Iminoaspartate. L-Aspartate + Oxygen <=> Iminoaspartate + Hydrogen peroxide (R00481, EC 1.4.3.16). Catalysed by L-aspartate oxidase: AO (109788791).
Step 2: Iminoaspartate => Quinolinate. Quinolinate + 2 H2O + Orthophosphate <=> Iminoaspartate + Glycerone phosphate (R04292, EC 2.5.1.72). Catalysed by quinolinate synthase: QS (109791846).
Step 3: Quinolinate => Nicotinate D-ribonucleotide. Nicotinate D-ribonucleotide + Diphosphate + CO2 <=> Quinolinate + 5-Phospho-alpha-D-ribose 1-diphosphate (R03348, EC 2.4.2.19). Catalysed by nicotinate-nucleotide pyrophosphorylase (carboxylating): QPT (109796212).
Step 4: Nicotinate D-ribonucleotide => Deamino-NAD+. ATP + Nicotinate D-ribonucleotide <=> Diphosphate + Deamino-NAD+ (R03005, EC 2.7.7.1, 2.7.7.18). Catalysed by nicotinamide mononucleotide adenylyltransferase: NMNAT (109795170).
Step 5: Deamino-NAD+ => NAD+. ATP + Deamino-NAD+ + L-Glutamine + H2O <=> AMP + Diphosphate + NAD+ + L-Glutamate (R00257, EC 6.3.5.1). Catalysed by NAD+ synthase (glutamine-hydrolysing): 109818480.

[Biotin biosynthesis, pimeloyl-ACP/CoA => biotin (module M00123, complete in this genome)]
Step 1: Pimeloyl-[acyl-carrier protein] => 8-Amino-7-oxononanoate. Pimeloyl-[acyl-carrier protein] + L-Alanine <=> 8-Amino-7-oxononanoate + Acyl-carrier protein + CO2 (R10124, EC 2.3.1.47). Catalysed by 8-amino-7-oxononanoate synthase: BIOF (109790612).
Step 2: New starting compound: Pimeloyl-CoA => 8-Amino-7-oxononanoate. Pimeloyl-CoA + L-Alanine <=> 8-Amino-7-oxononanoate + CoA + CO2 (R03210, EC 2.3.1.47). Catalysed by 8-amino-7-oxononanoate synthase: BIOF.
Step 3: 8-Amino-7-oxononanoate => 7,8-Diaminononanoate. S-Adenosyl-L-methionine + 8-Amino-7-oxononanoate <=> S-Adenosyl-4-methylthio-2-oxobutanoate + 7,8-Diaminononanoate (R03231, EC 2.6.1.62). Catalysed by bifunctional dethiobiotin synthetase / spermidine---8-amino-7-oxononanoate transaminase: BIO1 (109808728).
Step 4: 7,8-Diaminononanoate => Dethiobiotin. ATP + 7,8-Diaminononanoate + CO2 <=> ADP + Orthophosphate + Dethiobiotin (R03182, EC 6.3.3.3). Catalysed by bifunctional dethiobiotin synthetase / spermidine---8-amino-7-oxononanoate transaminase: BIO1.
Step 5: Dethiobiotin => Biotin. Dethiobiotin + Sulfur donor + 2 S-Adenosyl-L-methionine + 2 e- + 2 H+ <=> Biotin + 2 L-Methionine + 2 5'-Deoxyadenosine (R01078, EC 2.8.1.6). Catalysed by biotin synthase: BIO2 (109799184).

[Molybdenum cofactor biosynthesis, GTP => molybdenum cofactor (module M00880, complete in this genome)]
Step 1: GTP => (8S)-3',8-Cyclo-7,8-dihydroguanosine 5'-triphosphate. GTP + S-Adenosyl-L-methionine + Reduced acceptor <=> (8S)-3',8-Cyclo-7,8-dihydroguanosine 5'-triphosphate + 5'-Deoxyadenosine + L-Methionine + Acceptor (R09394, EC 4.1.99.22). Catalysed by GTP 3',8-cyclase: CNX2 (109805739).
Step 2: (8S)-3',8-Cyclo-7,8-dihydroguanosine 5'-triphosphate => Precursor Z. (8S)-3',8-Cyclo-7,8-dihydroguanosine 5'-triphosphate + H2O <=> Precursor Z + Diphosphate (R11372, EC 4.6.1.17). Catalysed by cyclic pyranopterin monophosphate synthase: CNX3 (109797328).
Step 3: Precursor Z => Molybdopterin. Precursor Z + 2 Thiocarboxy-[sulfur-carrier protein] <=> Molybdopterin + 2 Sulfur-carrier protein (R09395, EC 2.8.1.12). Catalysed by molybdopterin synthase catalytic subunit: 109805337.
Step 4: Molybdopterin => Adenylated molybdopterin. ATP + Molybdopterin <=> Diphosphate + Adenylated molybdopterin (R09726, EC 2.7.7.75). Catalysed by gephyrin: B73 (109797115).
Step 5: Adenylated molybdopterin => Molybdoenzyme molybdenum cofactor. Adenylated molybdopterin + Molybdate <=> Molybdoenzyme molybdenum cofactor + AMP + H2O (R09735, EC 2.10.1.1). Catalysed by gephyrin: B73.

[Adenine ribonucleotide biosynthesis, IMP => ADP,ATP (module M00049, complete in this genome)]
Step 1: IMP => N6-(1,2-Dicarboxyethyl)-AMP. GTP + IMP + L-Aspartate <=> GDP + Orthophosphate + N6-(1,2-Dicarboxyethyl)-AMP (R01135, EC 6.3.4.4). Catalysed by adenylosuccinate synthase: ADSS (109796665).
Step 2: N6-(1,2-Dicarboxyethyl)-AMP => AMP. N6-(1,2-Dicarboxyethyl)-AMP <=> Fumarate + AMP (R01083, EC 4.3.2.2). Catalysed by adenylosuccinate lyase: 109813898.
Step 3: AMP => ADP. ATP + AMP <=> 2 ADP (R00127, EC 2.7.4.3). Catalysed by adenylate kinase: 109790754, ADK (109797039), AMK2 (109798683), ADK1 (109799828), 109801788, 109808216; adenylate kinase: AAK6 (109815035), 109815042.
Step 4: ADP => ATP. ATP + NDP <=> ADP + Nucleoside triphosphate (R00331, EC 2.7.4.6). Catalysed by nucleoside-diphosphate kinase: NDPK2, 109805545, NDPK1.

[Lipoic acid biosynthesis, plants and bacteria, octanoyl-ACP => dihydrolipoyl-E2/H (module M00881, complete in this genome)]
Step 1: Octanoyl-[acp] => [Lipoyl-carrier protein E2]-N6-octanoyl-L-lysine. Octanoyl-[acp] + Lipoyl-carrier protein E2 <=> [Lipoyl-carrier protein E2]-N6-octanoyl-L-lysine + Acyl-carrier protein (R12427, EC 2.3.1.181). Catalysed by lipoyl(octanoyl) transferase: 109790969, 109804778.
